Genome-scale metabolic model for hepatocytes, iHepatocytes2322 (SysBioChalmers/EnzymeConstrained_humanModels): Riboflavin metabolism
Organism: Homo sapiens
6 reactions and 12 genes.

- ATP_C10H16N5O13P3 + riboflavin_C17H20N4O6 => ADP_C10H15N5O10P2 + FMN_C17H21N4O9P in the cytosol. HMR_6506 (EC 2.7.1.26), encoded by RFK.
- FMN_C17H21N4O9P + H2O_H2O => Pi_H3PO4 + riboflavin_C17H20N4O6 in the cytosol. HMR_6507 (EC 3.1.3.2), encoded by (ACP3) or (ACP5) or (ACP4) or (ACP1) or (PXYLP1) or (ACP6).
- ATP_C10H16N5O13P3 + FMN_C17H21N4O9P => FAD_C27H33N9O15P2 + PPi_H4O7P2 in the cytosol. HMR_6508 (EC 2.7.7.2), encoded by (FLAD1) or (LENEP).
- FAD_C27H33N9O15P2 + H2O_H2O => AMP_C10H14N5O7P + FMN_C17H21N4O9P in the cytosol. HMR_6509 (EC 3.6.1.9, 3.6.1.18), encoded by (ENPP3) or (ENPP1).
- FAD_C27H33N9O15P2 + H+_H + NADH_C21H29N7O14P2 => FADH2_C27H35N9O15P2 + NAD+_C21H28N7O14P2 in the cytosol. HMR_6510 (EC 1.5.1.38), no gene assigned.
- FAD_C27H33N9O15P2 + H+_H + NADPH_C21H30N7O17P3 => FADH2_C27H35N9O15P2 + NADP+_C21H29N7O17P3 in the cytosol. HMR_6511 (EC 1.5.1.30), encoded by BLVRB.